MetaCyc:L-methionine biosynthesis II in Arabidopsis thaliana
Subsystem of Model Exported from COBRA Toolbox (emilpaulitz/PCM), a genome-scale metabolic model of Arabidopsis thaliana. It holds 3 reactions and 1 gene.

1. 5-Methyltetrahydropteroyltri-L-glutamate:L-homocysteine S-methyltransferase, EC 2.1.1.14
   Homocysteine + 5-Methyltetrahydropteroyltri-L-glutamate → L-Methionine + Tetrahydropteroyltri-L-glutamate  (chloroplast)

2. R11100, EC 4.1.99.1, 4.1.99.2, 4.3.1.17, 4.3.3.8
   Dehydroalanine → 2-Iminopropanoate  (chloroplast)
   Genes: P25306
   Note: Evidence and GPR from Uniprot or BRENDA

3. 2-iminopropanoate aminohydrolase, EC 3.5.99.10, 4.1.99.1, 4.1.99.2, 4.3.1.17
   H2O, water + 2-Iminopropanoate → Ammonia + Pyruvate  (chloroplast)
   Genes: P25306
   Note: Evidence and GPR from Uniprot or BRENDA